Propanoate metabolism in an organism that the file does not name
Subsystem of ecModel_batch (Yeast-Species-GEMs, ec_yHMPu5000034710_Kluyveromyces_dobzhanskii_GEM), a genome-scale metabolic model of an organism that the file does not name. It holds 29 reactions and 22 genes.

1. 4-aminobutyrate transaminase, EC 2.6.1.19
   2-oxoglutarate + gamma-aminobutyrate -> L-glutamate + succinic semialdehyde  (cytoplasm)
   Genes: UGA1 [A0A0A8LDA0_9SACH]

2. acetyl-CoA synthetase nuclear, EC 6.2.1.1
   acetate + ATP + coenzyme A -> acetyl-CoA + AMP + diphosphate  (nucleus)
   Genes: ACS2 [YLR153C]

3. L-lactaldehyde:NADP+ 1-oxidoreductase, EC 1.1.1.-, 1.1.1.21, 1.1.1.265, 1.1.1.283
   H+ + methylglyoxal + NADPH -> (S)-lactaldehyde + NADP(+)  (cytoplasm)
   Genes: GRE3 [A0A0A8LAC4_9SACH] or GRE2 [YOL151W]

4. acetyl-CoA synthetase (No1)
   acetate + ATP + coenzyme A + 4.1708e-06 prot_A0A0A8L7A8 -> acetyl-CoA + AMP + diphosphate  (cytoplasm)
   Genes: ACS1 [A0A0A8L7A8_9SACH]

5. acetyl-CoA C-acetyltransferase, EC 2.3.1.9
   2 acetyl-CoA -> acetoacetyl-CoA + coenzyme A  (cytoplasm)
   Genes: ERG10 [A0A0A8L6J9_9SACH]

6. acetyl-CoA C-acetyltransferase (reversible), EC 2.3.1.9
   acetoacetyl-CoA + coenzyme A -> 2 acetyl-CoA  (cytoplasm)
   Genes: ERG10 [A0A0A8L6J9_9SACH]

7. acetyl-CoA carboxylase, reaction, EC 6.3.4.14
   acetyl-CoA + ATP + bicarbonate -> ADP + H+ + malonyl-CoA + phosphate  (cytoplasm)
   Genes: BPL1 [A0A0A8L907_9SACH] and ACC1 [A0A0A8LBQ3_9SACH]

8. acetyl-CoA synthetase (No1)
   acetate [mitochondrion] + ATP [mitochondrion] + coenzyme A [mitochondrion] + 4.1708e-06 prot_A0A0A8L7A8 [cytoplasm] -> acetyl-CoA [mitochondrion] + AMP [mitochondrion] + diphosphate [mitochondrion]
   Genes: ACS1 [A0A0A8L7A8_9SACH]

9. acetyl-CoA C-acetyltransferase, EC 2.3.1.9
   2 acetyl-CoA -> acetoacetyl-CoA + coenzyme A  (mitochondrion)
   Genes: ERG10 [A0A0A8L6J9_9SACH]

10. acetyl-CoA C-acetyltransferase (reversible), EC 2.3.1.9
   acetoacetyl-CoA + coenzyme A -> 2 acetyl-CoA  (mitochondrion)
   Genes: ERG10 [A0A0A8L6J9_9SACH]

11. acetyl-Coa carboxylase, EC 6.3.4.14, 6.4.1.2
   acetyl-CoA + ATP + bicarbonate -> ADP + H+ + malonyl-CoA + phosphate  (mitochondrion)
   Genes: HFA1 [YMR207C]

12. glycine cleavage system (No1)
   L-glycine [mitochondrion] + NAD [mitochondrion] + THF [mitochondrion] + 3.0899e-07 prot_A0A0A8L2H2 [cytoplasm] + 3.0899e-07 prot_A0A0A8L4J6 [cytoplasm] + 3.0899e-07 prot_A0A0A8L6L8 [cytoplasm] + 3.0899e-07 prot_A0A0A8L8C1 [cytoplasm] -> 5,10-methylenetetrahydrofolate [mitochondrion] + ammonium [mitochondrion] + carbon dioxide [mitochondrion] + NADH [mitochondrion]
   Genes: GCV3 [A0A0A8L8C1_9SACH] and GCV1 [A0A0A8L2H2_9SACH] and LPD1 [A0A0A8L4J6_9SACH] and GCV2 [A0A0A8L6L8_9SACH]

13. pyruvate dehydrogenase (No1)
   coenzyme A [mitochondrion] + NAD [mitochondrion] + pyruvate [mitochondrion] + 3.9739e-06 prot_A0A0A8L4J6 [cytoplasm] + 3.9739e-06 prot_A0A0A8L6W0 [cytoplasm] + 3.9739e-06 prot_A0A0A8LA70 [cytoplasm] + 3.9739e-06 prot_A0A0A8LAE2 [cytoplasm] + 3.9739e-06 prot_A0A0A8LBQ6 [cytoplasm] -> acetyl-CoA [mitochondrion] + carbon dioxide [mitochondrion] + NADH [mitochondrion]
   Genes: PDB1 [A0A0A8LA70_9SACH] and PDA1 [A0A0A8LAE2_9SACH] and LPD1 [A0A0A8L4J6_9SACH] and PDX1 [A0A0A8L6W0_9SACH] and LAT1 [A0A0A8LBQ6_9SACH]

14. tetrahydrofolate aminomethyltransferase (No1)
   5,10-methenyl-THF [mitochondrion] + H2O [mitochondrion] + 3.0899e-07 prot_A0A0A8L2H2 [cytoplasm] + 3.0899e-07 prot_A0A0A8L4J6 [cytoplasm] + 3.0899e-07 prot_A0A0A8L6L8 [cytoplasm] + 3.0899e-07 prot_A0A0A8L8C1 [cytoplasm] -> 5-formyltetrahydrofolic acid [mitochondrion] + H+ [mitochondrion]
   Genes: GCV3 [A0A0A8L8C1_9SACH] and GCV1 [A0A0A8L2H2_9SACH] and LPD1 [A0A0A8L4J6_9SACH] and GCV2 [A0A0A8L6L8_9SACH]

15. aconitase, EC 4.2.1.79
   2-methylcitrate -> (2S,3R)-3-hydroxybutane-1,2,3-tricarboxylic acid  (mitochondrion)
   Genes: PDH1 [A0A0A8L0T5_9SACH]

16. aconitase (reversible), EC 4.2.1.79
   (2S,3R)-3-hydroxybutane-1,2,3-tricarboxylic acid -> 2-methylcitrate  (mitochondrion)
   Genes: PDH1 [A0A0A8L0T5_9SACH]

17. glycine-cleavage complex (lipoamide) (No1)
   H+ [mitochondrion] + L-glycine [mitochondrion] + lipoamide [mitochondrion] + 4.2801e-07 prot_A0A0A8L2H2 [cytoplasm] + 4.2801e-07 prot_A0A0A8L4J6 [cytoplasm] + 4.2801e-07 prot_A0A0A8L6L8 [cytoplasm] + 4.2801e-07 prot_A0A0A8L8C1 [cytoplasm] -> carbon dioxide [mitochondrion] + S(8)-aminomethyldihydrolipoamide [mitochondrion]
   Genes: GCV3 [A0A0A8L8C1_9SACH] and GCV1 [A0A0A8L2H2_9SACH] and LPD1 [A0A0A8L4J6_9SACH] and GCV2 [A0A0A8L6L8_9SACH]

18. glycine-cleavage system (lipoamide) (No1)
   S(8)-aminomethyldihydrolipoamide [mitochondrion] + THF [mitochondrion] + 3.0899e-07 prot_A0A0A8L2H2 [cytoplasm] + 3.0899e-07 prot_A0A0A8L4J6 [cytoplasm] + 3.0899e-07 prot_A0A0A8L6L8 [cytoplasm] + 3.0899e-07 prot_A0A0A8L8C1 [cytoplasm] -> 5,10-methylenetetrahydrofolate [mitochondrion] + ammonium [mitochondrion] + dihydrolipoamide [mitochondrion]
   Genes: GCV3 [A0A0A8L8C1_9SACH] and GCV1 [A0A0A8L2H2_9SACH] and LPD1 [A0A0A8L4J6_9SACH] and GCV2 [A0A0A8L6L8_9SACH]

19. glycine-cleavage complex (lipoamide) (arm)
   dihydrolipoamide + NAD -> pmet_r_0505  (mitochondrion)
   Genes: (GCV3 [A0A0A8L8C1_9SACH] and GCV1 [A0A0A8L2H2_9SACH] and LPD1 [A0A0A8L4J6_9SACH] and GCV2 [A0A0A8L6L8_9SACH]) or (KGD2 [A0A0A8L705_9SACH] and LPD1 [A0A0A8L4J6_9SACH] and KGD1 [A0A0A8LBC2_9SACH])

20. glycine-cleavage complex (lipoamide) (No1)
   3.0899e-07 prot_A0A0A8L2H2 [cytoplasm] + 3.0899e-07 prot_A0A0A8L4J6 [cytoplasm] + 3.0899e-07 prot_A0A0A8L6L8 [cytoplasm] + 3.0899e-07 prot_A0A0A8L8C1 [cytoplasm] + pmet_r_0505 [mitochondrion] -> H+ [mitochondrion] + lipoamide [mitochondrion] + NADH [mitochondrion]
   Genes: GCV3 [A0A0A8L8C1_9SACH] and GCV1 [A0A0A8L2H2_9SACH] and LPD1 [A0A0A8L4J6_9SACH] and GCV2 [A0A0A8L6L8_9SACH]

21. oxoglutarate dehydrogenase (lipoamide) (No1)
   2-oxoglutarate [mitochondrion] + H+ [mitochondrion] + lipoamide [mitochondrion] + 4.2801e-07 prot_A0A0A8L4J6 [cytoplasm] + 4.2801e-07 prot_A0A0A8L705 [cytoplasm] + 4.2801e-07 prot_A0A0A8LBC2 [cytoplasm] -> carbon dioxide [mitochondrion] + S(8)-succinyldihydrolipoamide [mitochondrion]
   Genes: KGD2 [A0A0A8L705_9SACH] and LPD1 [A0A0A8L4J6_9SACH] and KGD1 [A0A0A8LBC2_9SACH]

22. oxoglutarate dehydrogenase (dihydrolipoamide S-succinyltransferase) (No1)
   coenzyme A [mitochondrion] + S(8)-succinyldihydrolipoamide [mitochondrion] + 3.0899e-07 prot_A0A0A8L4J6 [cytoplasm] + 3.0899e-07 prot_A0A0A8L705 [cytoplasm] + 3.0899e-07 prot_A0A0A8LBC2 [cytoplasm] -> dihydrolipoamide [mitochondrion] + succinyl-CoA [mitochondrion]
   Genes: KGD2 [A0A0A8L705_9SACH] and LPD1 [A0A0A8L4J6_9SACH] and KGD1 [A0A0A8LBC2_9SACH]

23. succinate-CoA ligase (ADP-forming) (No1)
   ADP [mitochondrion] + phosphate [mitochondrion] + succinyl-CoA [mitochondrion] + 1.382e-06 prot_A0A0A8L7Q7 [cytoplasm] + 1.382e-06 prot_A0A0A8LAN3 [cytoplasm] -> ATP [mitochondrion] + coenzyme A [mitochondrion] + succinate [mitochondrion]
   Genes: LSC2 [A0A0A8LAN3_9SACH] and LSC1 [A0A0A8L7Q7_9SACH]

24. glycine-cleavage complex (lipoamide) (No2)
   3.0899e-07 prot_A0A0A8L4J6 [cytoplasm] + pmet_r_0505 [mitochondrion] + 3.0899e-07 prot_A0A0A8L705 [cytoplasm] + 3.0899e-07 prot_A0A0A8LBC2 [cytoplasm] -> H+ [mitochondrion] + lipoamide [mitochondrion] + NADH [mitochondrion]
   Genes: KGD2 [A0A0A8L705_9SACH] and LPD1 [A0A0A8L4J6_9SACH] and KGD1 [A0A0A8LBC2_9SACH]

25. glycine-cleavage complex (lipoylprotein) (No1)
   H+ [mitochondrion] + L-glycine [mitochondrion] + lipoylprotein [mitochondrion] + 3.0899e-07 prot_A0A0A8L2H2 [cytoplasm] + 3.0899e-07 prot_A0A0A8L4J6 [cytoplasm] + 3.0899e-07 prot_A0A0A8L6L8 [cytoplasm] + 3.0899e-07 prot_A0A0A8L8C1 [cytoplasm] -> carbon dioxide [mitochondrion] + S(8)-aminomethyldihydrolipoylprotein [mitochondrion]
   Genes: GCV3 [A0A0A8L8C1_9SACH] and GCV1 [A0A0A8L2H2_9SACH] and LPD1 [A0A0A8L4J6_9SACH] and GCV2 [A0A0A8L6L8_9SACH]

26. glycine-cleavage complex (lipoylprotein) (No1)
   S(8)-aminomethyldihydrolipoylprotein [mitochondrion] + THF [mitochondrion] + 3.0899e-07 prot_A0A0A8L2H2 [cytoplasm] + 3.0899e-07 prot_A0A0A8L4J6 [cytoplasm] + 3.0899e-07 prot_A0A0A8L6L8 [cytoplasm] + 3.0899e-07 prot_A0A0A8L8C1 [cytoplasm] -> 5,10-methylenetetrahydrofolate [mitochondrion] + ammonium [mitochondrion] + dihydrolipoylprotein [mitochondrion]
   Genes: GCV3 [A0A0A8L8C1_9SACH] and GCV1 [A0A0A8L2H2_9SACH] and LPD1 [A0A0A8L4J6_9SACH] and GCV2 [A0A0A8L6L8_9SACH]

27. glycine-cleavage complex (lipoylprotein) (No1)
   dihydrolipoylprotein [mitochondrion] + NAD [mitochondrion] + 3.0899e-07 prot_A0A0A8L2H2 [cytoplasm] + 3.0899e-07 prot_A0A0A8L4J6 [cytoplasm] + 3.0899e-07 prot_A0A0A8L6L8 [cytoplasm] + 3.0899e-07 prot_A0A0A8L8C1 [cytoplasm] -> H+ [mitochondrion] + lipoylprotein [mitochondrion] + NADH [mitochondrion]
   Genes: GCV3 [A0A0A8L8C1_9SACH] and GCV1 [A0A0A8L2H2_9SACH] and LPD1 [A0A0A8L4J6_9SACH] and GCV2 [A0A0A8L6L8_9SACH]

28. itaconate-CoA ligase (ADP-forming) (No1)
   ATP [mitochondrion] + coenzyme A [mitochondrion] + itaconate [mitochondrion] + 4.7241e-06 prot_A0A0A8L7Q7 [cytoplasm] + 4.7241e-06 prot_A0A0A8LAN3 [cytoplasm] -> ADP [mitochondrion] + itaconyl-CoA [mitochondrion] + phosphate [mitochondrion]
   Genes: LSC2 [A0A0A8LAN3_9SACH] and LSC1 [A0A0A8L7Q7_9SACH]

29. itaconate-CoA ligase (ADP-forming) (reversible) (No1)
   ADP [mitochondrion] + itaconyl-CoA [mitochondrion] + phosphate [mitochondrion] + 1.2626e-05 prot_A0A0A8L7Q7 [cytoplasm] + 1.2626e-05 prot_A0A0A8LAN3 [cytoplasm] -> ATP [mitochondrion] + coenzyme A [mitochondrion] + itaconate [mitochondrion]
   Genes: LSC2 [A0A0A8LAN3_9SACH] and LSC1 [A0A0A8L7Q7_9SACH]